lane122s000522_shovill (franciscozorrilla/soil_auxo): Fructose and mannose metabolism
Organism: an organism or community that the file does not name
3 reactions and 3 genes.
The model file names no subsystems; reactions are grouped by the subsystem or pathway that their identifiers have in BiGG, VMH, KEGG or MetaCyc, so a group may be only a fragment of its pathway.

1. A6PAG
   ATP + D-Galactose -> ADP + D-Galactose 6-phosphate + H+  (cytosol)

2. D Fructose 1 phosphate D glyceraldehyde 3 phosphate lyase (FBA2), EC 4.1.2.13
   D-Fructose 1-phosphate <-> Dihydroxyacetone phosphate + D-Glyceraldehyde  (cytosol)
   Genes: contig00002_283 or contig00009_179

3. Mannose 1 phosphate guanylyltransferase (MAN1PT), EC 2.7.7.13
   GTP + H+ + D-Mannose 1-phosphate -> GDP-D-mannose + Diphosphate  (cytosol)
   Genes: contig00001_338